Nucleotides and nucleic acids in Lactobacillus paracasei subsp paracasei JCM 8130
Subsystem of EMBL GEMs Lactobacillus paracasei subsp paracasei JCM 8130, a genome-scale metabolic model of Lactobacillus paracasei subsp paracasei JCM 8130. It holds 13 reactions and 7 genes.
The model file names no subsystems; reactions are grouped by the subsystem or pathway that their identifiers have in BiGG, VMH, KEGG or MetaCyc, so a group may be only a fragment of its pathway.

- H2O + 3'-AMP => Adenosine + Phosphate in the cytosol. 3  nucleotidase  3  AMP (EC 3.1.3.6), encoded by WP_003660970.1.
- H2O + 3'-UMP => Phosphate + Uridine in the cytosol. 3  nucleotidase  3  UMP (EC 3.1.3.6), encoded by WP_003660970.1.
- H2O + 3'-cmp => Cytidine + Phosphate in the cytosol. 3  nucleotidase  3  cMP (EC 3.1.3.6), encoded by WP_003660970.1.
- H2O + 3'-GMP => Guanosine + Phosphate in the cytosol. 3  nucleotidase  guanosine 3  phosphate (EC 3.1.3.6), encoded by WP_003660970.1.
- ATP + Deoxycytidine => ADP + DCMP + H+ in the cytosol. Deoxycytidine kinase (EC 2.7.1.145, 2.7.1.213, 2.7.1.74), encoded by WP_003565046.1.
- GTP + NAD+ => GDP + H+ + NADP+ in the cytosol. NAD kinase  GTP (EC 2.7.1.23), encoded by WP_003564146.1.
- DATP + NAD+ => DADP + H+ + NADP+ in the cytosol. NAD kinase  dATP (EC 2.7.1.23), encoded by WP_003564146.1.
- DGTP + NAD+ => DGDP + H+ + NADP+ in the cytosol. NAD kinase  dGTP (EC 2.7.1.23), encoded by WP_003564146.1.
- DCTP + NAD+ => DCDP + H+ + NADP+ in the cytosol. NAD kinase  dCTP (EC 2.7.1.23), encoded by WP_003564146.1.
- DTTP + NAD+ => DTDP + H+ + NADP+ in the cytosol. NAD kinase  dTTP (EC 2.7.1.23), encoded by WP_003564146.1.
- ATP + N2-Formyl-N1-(5-phospho-D-ribosyl)glycinamide + L-Glutamine + H2O => ADP + 2-(Formamido)-N1-(5-phospho-D-ribosyl)acetamidine + L-Glutamate + 2 H+ + Phosphate in the cytosol. Phosphoribosylformylglycinamidine synthase (EC 6.3.5.3), encoded by WP_003594882.1 and WP_003594884.1 and WP_011674596.1.
- ATP + 2-(Formamido)-N1-(5-phospho-D-ribosyl)acetamidine => ADP + 5-amino-1-(5-phospho-D-ribosyl)imidazole + H+ + Phosphate in the cytosol. Phosphoribosylaminoimidazole synthetase (EC 6.3.3.1), encoded by WP_003660582.1.
- 2 H2O + O2 + Urate => Allantoin + CO2 + Hydrogen peroxide in the cytosol. Uricase (EC 1.7.3.3), no gene assigned.